Pyruvate metabolism in Megasphaera genomosp type 1 str 28L
Subsystem of EMBL GEMs Megasphaera genomosp type 1 str 28L, a genome-scale metabolic model of Megasphaera genomosp type 1 str 28L. It holds 12 reactions and 13 genes.
The model file names no subsystems; reactions are grouped by the subsystem or pathway that their identifiers have in BiGG, VMH, KEGG or MetaCyc, so a group may be only a fragment of its pathway.

1. Acetate kinase, EC 2.7.2.15
   Acetate + ATP <=> Acetyl phosphate + ADP  (cytosol)
   Genes: WP_007390837.1

2. Phosphotransacetylase, EC 2.3.1.8
   Acetyl-CoA + Phosphate <=> Acetyl phosphate + CoA  (cytosol)
   Genes: WP_007391675.1

3. Aldose reductase (acetol)
   Acetol + H+ + NADPH => (S)-Propane-1,2-diol + NADP+  (cytosol)
   Genes: WP_009370043.1

4. D-Lactaldehyde NAD+ oxidoreductase (glutathione-formylating)
   Reduced glutathione + D-Lactaldehyde + NAD+ <=> H+ + (R)-S-Lactoylglutathione + NADH  (cytosol)

5. D-lactate dehydrogenase, EC 1.1.1.28
   D-Lactate + NAD+ <=> H+ + NADH + Pyruvate  (cytosol)
   Genes: WP_009369565.1

6. Pyruvate formate lyase, EC 2.3.1.54
   CoA + Pyruvate => Acetyl-CoA + Formate  (cytosol)
   Genes: WP_009370078.1 or WP_040780562.1 or (WP_007391814.1 and WP_009370078.1) or (WP_007391814.1 and WP_040780562.1) or (WP_009370032.1 and WP_009381455.1)

7. Acetaldehyde dehydrogenase (acetylating), EC 1.2.1.10
   Acetaldehyde + CoA + NAD+ <=> Acetyl-CoA + H+ + NADH  (cytosol)
   Genes: WP_007391819.1 or WP_009369936.1

8. Acetaldehyde dehydrogenase
   Acetyl-CoA + 2 H+ + 2 NADH => CoA + Ethanol + 2 NAD+  (cytosol)
   Genes: WP_007391819.1

9. Alcohol dehydrogenase (ethanol), EC 1.1.1.71
   Ethanol + NAD+ <=> Acetaldehyde + H+ + NADH  (cytosol)
   Genes: WP_007391819.1 or WP_009370043.1

10. Alcohol dehydrogenase  reverse rxn  acetaldehyde   ethanol, EC 1.1.1.71
   Acetaldehyde + H+ + NADH => Ethanol + NAD+  (cytosol)
   Genes: WP_007391819.1 or WP_009369936.1

11. Succinyl-CoA:acetate CoA transferase, EC 2.8.3.18
   Acetate + Succinyl-CoA <=> Acetyl-CoA + Succinate  (cytosol)
   Genes: WP_009369475.1

12. Oxaloacetate decarboxylase, EC 4.1.1.3
   H+ + Oxaloacetate => CO2 + Pyruvate  (cytosol)
   Genes: WP_009370018.1

Genes: WP_007391819.1, WP_009369936.1, WP_007390837.1, WP_009370043.1, WP_009369565.1, WP_009370018.1, WP_009370078.1, WP_040780562.1, WP_007391814.1, WP_009370032.1, WP_009381455.1, WP_007391675.1, WP_009369475.1